A KEGG organism pathway
Organism: Wolbachia endosymbiont of Zygogramma bicolorata (Prokaryotes > Bacteria > Alphaproteobacteria > Wolbachia)
Projected from a reference pathway through KEGG orthologs, so not all of it need apply to this organism.
Only part of this genome's gene assignments is listed here.

## Genes
  murF (WKH12_05490): UDP-N-acetylmuramoyl-tripeptide--D-alanyl-D-alanine ligase [K01929; EC 6.3.2.10]

The pathway described above: Vancomycin resistance - Wolbachia endosymbiont of Zygogramma bicolorata
KEGG pathway wenz01502
Class: Human Diseases > Drug resistance: antimicrobial
